# Cardiolipin Biosynthesis CL(8:0/15:0/a-15:0/24:0) (SMP0310946)

Organism: Mus musculus
Category: Metabolite Pathway / Metabolic

## Description
Cardiolipin (CL) is an important component of the inner mitochondrial membrane where it constitutes about 20% of the total lipid composition. It is essential for the optimal function of numerous enzymes that are involved in mitochondrial energy metabolism (Wikipedia). Cardiolipin biosynthesis occurs mainly in the mitochondria, but there also exists an alternative synthesis route for CDP-diacylglycerol that takes place in the endoplasmic reticulum. This second route may supplement this pathway. All membrane-localized enzymes are coloured dark green in the image. First, dihydroxyacetone phosphate (or glycerone phosphate) from glycolysis is used by the cytosolic enzyme glycerol-3-phosphate dehydrogenase [NAD(+)] to synthesize sn-glycerol 3-phosphate. Second, the mitochondrial outer membrane enzyme glycerol-3-phosphate acyltransferase esterifies an acyl-group to the sn-1 position of sn-glycerol 3-phosphate to form 1-acyl-sn-glycerol 3-phosphate (lysophosphatidic acid or LPA). Third, the enzyme 1-acyl-sn-glycerol-3-phosphate acyltransferase converts LPA into phosphatidic acid (PA or 1,2-diacyl-sn-glycerol 3-phosphate) by esterifying an acyl-group to the sn-2 position of the glycerol backbone. PA is then transferred to the inner mitochondrial membrane to continue cardiolipin synthesis. Fourth, magnesium-dependent phosphatidate cytidylyltransferase catalyzes the conversion of PA into CDP-diacylglycerol. Fifth, CDP-diacylglycerol--glycerol-3-phosphate 3-phosphatidyltransferase synthesizes phosphatidylglycerophosphate (PGP). Sixth, phosphatidylglycerophosphatase and protein-tyrosine phosphatase dephosphorylates PGP to form phosphatidylglycerol (PG). Last, cardiolipin synthase catalyzes the synthesis of cardiolipin by transferring a phosphatidyl group from a second CDP-diacylglycerol to PG. It requires a divalent metal cation cofactor.

## Reactions among these elements
1. Dihydroxyacetone phosphate + NADH => Glycerol 3-phosphate + NAD; catalysed by Glycerol-3-phosphate dehydrogenase [NAD(+)], cytoplasmic (Gpd1)
2. Octanoyl-CoA + Glycerol 3-phosphate => Coenzyme A + LysoPA(8:0/0:0); catalysed by Glycerol-3-phosphate acyltransferase (Gpam)
3. LysoPA(8:0/0:0) + Pentadecanoyl-CoA => Coenzyme A + PA(8:0/15:0); catalysed by 1-Acyl-sn-glycerol-3-phosphate acyltransferase epsilon

## Proteins
Glycerol-3-phosphate dehydrogenase [NAD(+)], cytoplasmic (Gpd1, P13707); Glycerol-3-phosphate dehydrogenase [NAD(+)], cytoplasmic (Gpd1, Q5DTS5); 1-Acyl-sn-glycerol-3-phosphate acyltransferase epsilon (Agpat5, Q9D1E8); 1-acyl-sn-glycerol-3-phosphate acyltransferase epsilon (Agpat5, Q8CGN6); Phosphatidate cytidylyltransferase 2 (Cds2, Q99L43); Phosphatidate cytidylyltransferase 2 (Cds2, Q6NSU1); CDP-diacylglycerol--glycerol-3-phosphate 3-phosphatidyltransferase, mitochondrial (Pgs1, Q8BHF7); CDP-diacylglycerol--glycerol-3-phosphate 3-phosphatidyltransferase, mitochondrial (Pgs1, Q8R4R7); Phosphatidylglycerophosphatase and protein-tyrosine phosphatase 1 (Ptpmt1, Q66GT5); Phosphatidylglycerophosphatase and protein-tyrosine phosphatase 1 (Ptpmt1, Q9D622); Glycerol-3-phosphate acyltransferase; Cardiolipin synthase

## Genes in the diagram
Gpam, Crls1

## Metabolites
Coenzyme A; Cytidine monophosphate; Cytidine triphosphate; Dihydroxyacetone phosphate; Glycerol 3-phosphate; Hydrogen Ion; LysoPA(8:0/0:0); NAD; NADH; Octanoyl-CoA; PA(8:0/15:0); Pentadecanoyl-CoA; PG(16:0/16:0); Phosphate; Pyrophosphate; Water

## References
PMID 3027100, PMID 3755721, PMID 3015943, PMID 1721057, PMID 16682971, PMID 16141072